Valine, leucine, and isoleucine metabolism in Providencia rettgeri DSM 1131
Subsystem of AGORA2 Providencia rettgeri DSM 1131, a genome-scale metabolic model of Providencia rettgeri DSM 1131, version 2.01. It holds 27 reactions and 33 genes.
Reactions are grouped by the subsystem they have in other AGORA2 strains.

- 2 2-methylbutanoyl-CoA(4-) + O2 → 2 2-methylcrotonoyl-CoA(4-) + 2 H2O in the cytoplasm. (S)-2-methylbutanoyl-CoA:oxygen 2,3-oxidoreductase (EC 1.3.8.1), encoded by 521000.6.peg.3338 or 521000.6.peg.3445. MetaNetX MNXR79601.
- (R)-2,3-Dihydroxy-3-methylbutanoate → 3-methyl-2-oxobutanoate + H2O in the cytoplasm. dihydroxy-acid dehydratase (2,3-dihydroxy-3-methylbutanoate) (EC 4.2.1.9), encoded by 521000.6.270.peg. MetaNetX MNXR68691.
- 3-Carboxy-3-hydroxy-4-methylpentanoate + CoA + H+ ⇌ 3-methyl-2-oxobutanoate + Acetyl-CoA + H2O in the cytoplasm. 3-methyl-2-oxobutanoate synthase (EC 2.3.3.13, 4.1.3.12), encoded by 521000.6.376.peg or 521000.6.377.peg. MetaNetX MNXR3135.
- 2-Oxoglutarate + L-valine ⇌ 3-methyl-2-oxobutanoate + L-glutamate in the cytoplasm. Valine Transaminase (EC 2.6.1.42, 2.6.1.6), encoded by 521000.6.271_18.peg. KEGG R01214; MetaNetX MNXR96230.
- Pyruvate + L-valine ⇌ 3-methyl-2-oxobutanoate + L-alanine in the cytoplasm. Valine-pyruvate aminotransferase, reversible (EC 2.6.1.66), encoded by 521000.6.1284.peg or 521000.6.1285.peg. MetaNetX MNXR5342.
- 2-Oxoglutarate + L-isoleucine ⇌ 3-methyl-2-oxopentanoate + L-glutamate in the cytoplasm. Isoleucine Transaminase (EC 2.6.1.42), encoded by 521000.6.271_18.peg. Rhea 24804; KEGG R02199; MetaNetX MNXR96228.
- 2-Oxoglutarate + L-leucine ⇌ 4-methyl-2-oxopentanoate + L-glutamate in the cytoplasm. Leucine Transaminase (EC 2.6.1.42, 2.6.1.6, 2.6.1.67), encoded by 521000.6.271_18.peg. Rhea 18324; KEGG R01090; MetaNetX MNXR96229.
- 3-hydroxy-2-methylpropanoate + NAD+ → 2-methyl-3-oxopropanoate + H+ + NADH in the cytoplasm. 3 hydroxyisobutyrate dehydrogenase (EC 1.1.1.31), encoded by 521000.6.peg.2383 or 521000.6.peg.2697. MetaNetX MNXR2960.
- 2-methyl-3-oxopropanoate + CoA + NAD+ → CO2 + NADH + Propanoyl-CoA in the cytoplasm. methylmalonate-semialdehyde dehydrogenase (EC 1.2.1.27), encoded by 521000.6.peg.333. MetaNetX MNXR3609.
- D-erythro-3-Methylmalate + NAD+ → 2-Oxobutanoate + CO2 + NADH in the cytoplasm. (2R,3S)-3-methylmalate:NAD+ oxidoreductase, encoded by 521000.6.375.peg.
- 2-Oxobutanoate + Hydroxy ethyl Thiamin diphosphate ⇌ (S)-2-Aceto-2-hydroxybutanoate + Thiamine diphosphate in the cytoplasm. (S)-2-Aceto-2-hydroxybutanoate pyruvate-lyase (carboxylating) (EC 2.2.1.6), encoded by 521000.6.2662_6.peg or 521000.6.2663_7.peg or 521000.6.272_7.peg or 521000.6.273_6.peg or 521000.6.380_6.peg or 521000.6.381_7.peg. MetaNetX MNXR79679.
- (S)-2-Aceto-2-hydroxybutanoate ⇌ (R)-3-Hydroxy-3-methyl-2-oxopentanoate in the cytoplasm. (S)-2-Aceto-2-hydroxybutanoate isomerase (EC 1.1.1.86, 5.4.99.3), encoded by 521000.6.peg.267. MetaNetX MNXR76597.
- (R)-2,3-Dihydroxy-3-methylpentanoate + NADP+ ⇌ (R)-3-Hydroxy-3-methyl-2-oxopentanoate + H+ + NADPH in the cytoplasm. (R)-2,3-Dihydroxy-3-methylpentanoate:NADP+ oxidoreductase (EC 1.1.1.86), encoded by 521000.6.peg.267. MetaNetX MNXR83171.
- (S)-2-Aceto-2-hydroxybutanoate + H+ + NADPH ⇌ (R)-2,3-Dihydroxy-3-methylpentanoate + NADP+ in the cytoplasm. ketol-acid reductoisomerase (2-Acetolactate) (EC 1.1.1.86), encoded by 521000.6.267.peg.
- (R)-2,3-Dihydroxy-3-methylpentanoate → 3-methyl-2-oxopentanoate + H2O in the cytoplasm. Dihydroxy-acid dehydratase (2,3-dihydroxy-3-methylpentanoate) (EC 4.2.1.9), encoded by 521000.6.270.peg. MetaNetX MNXR79704.
- H+ + Pyruvate + Thiamine diphosphate → CO2 + Hydroxy ethyl Thiamin diphosphate in the cytoplasm. pyruvatethiamin diphosphate acetaldehydetransferase (EC 2.2.1.6), encoded by (521000.6.peg.2662 and 521000.6.peg.2663) or (521000.6.peg.272 and 521000.6.peg.273) or (521000.6.peg.380 and 521000.6.peg.381). MetaNetX MNXR73600.
- (S)-2-Acetolactate + Thiamine diphosphate ⇌ Hydroxy ethyl Thiamin diphosphate + Pyruvate in the cytoplasm. 2-Acetolactate pyruvate-lyase (carboxylating) (EC 2.2.1.6), encoded by 521000.6.2662_6.peg or 521000.6.2663_7.peg or 521000.6.272_7.peg or 521000.6.273_6.peg or 521000.6.380_6.peg or 521000.6.381_7.peg. MetaNetX MNXR70454.
- S-Acetyldihydrolipoamide + Thiamine diphosphate → Hydroxy ethyl Thiamin diphosphate + lipoamide in the cytoplasm. Lipoamide synthase (EC 1.2.4.1), encoded by 521000.6.peg.413. MetaNetX MNXR79609.
- 3-Carboxy-2-hydroxy-4-methylpentanoate + NAD+ ⇌ 3-Carboxy-4-methyl-2-oxopentanoate + H+ + NADH in the cytoplasm. 3-isopropylmalate dehydrogenase (EC 1.1.1.85), encoded by 521000.6.375.peg. MetaNetX MNXR3132.
- 3-Carboxy-4-methyl-2-oxopentanoate + H+ → 4-methyl-2-oxopentanoate + CO2 in the cytoplasm. 2-Oxo-4-methyl-3-carboxypentanoate decarboxylation (EC 1.1.1.85), no gene assigned. MetaNetX MNXR3962.
- 3-Carboxy-2-hydroxy-4-methylpentanoate ⇌ 2-Isopropylmaleate + H2O in the cytoplasm. 3-isopropylmalate dehydratase (EC 4.2.1.33), encoded by 521000.6.373_16.peg or 521000.6.374_15.peg. MetaNetX MNXR3134.
- 2-Isopropylmaleate + H2O ⇌ 3-Carboxy-3-hydroxy-4-methylpentanoate in the cytoplasm. 2-isopropylmalate hydratase (EC 4.2.1.33), encoded by 521000.6.373_16.peg or 521000.6.374_15.peg. MetaNetX MNXR3133.
- (R)-2,3-Dihydroxy-3-methylbutanoate + NADP+ ⇌ (S)-2-Acetolactate + H+ + NADPH in the cytoplasm. ketol-acid reductoisomerase (2,3-dihydroxy-3-methylbutanoate) (EC 1.1.1.86), encoded by 521000.6.267.peg. MetaNetX MNXR69294.
- (S)-2-Acetolactate ⇌ 2-Oxo-3-hydroxyisovalerate in the cytoplasm. (S)-2-Acetolactate isomerase (EC 5.4.99.3, 1.1.1.86), encoded by 521000.6.267.peg. MetaNetX MNXR74397.
- (R)-2,3-Dihydroxy-3-methylbutanoate + NADP+ ⇌ 2-Oxo-3-hydroxyisovalerate + H+ + NADPH in the cytoplasm. ketol-acid reductoisomerase (2,3-dihydroxy-3-methylbutanoate) (EC 1.1.1.86), encoded by 521000.6.267.peg. MetaNetX MNXR74267.
- 2-methylacetoacetyl-CoA(4-) + CoA → Acetyl-CoA + Propanoyl-CoA in the cytoplasm. 2-Methylacetyl-CoA thiolase (EC 2.3.1.16), encoded by 521000.6.peg.1377 or 521000.6.peg.2384 or 521000.6.peg.2696 or 521000.6.peg.3870. MetaNetX MNXR342.
- CoA + 3-oxopropanoate + NAD+ → Acetyl-CoA + CO2 + NADH in the cytoplasm. methylmalonate-semialdehyde dehydrogenase (malonic semialdehyde) (EC 1.2.1.27), encoded by 521000.6.peg.333. MetaNetX MNXR3607.